One subsystem of 1262777.0 (lanl/friendlyNets), a genome-scale metabolic model of Clostridium sp. CAG:167: 5 reactions and 4 genes.
The model file names no subsystems; reactions are grouped by the subsystem or pathway that their identifiers have in BiGG, VMH, KEGG or MetaCyc, so a group may be only a fragment of its pathway.

- Propionyl-CoA + ATP + H2CO3 => D-methylmalonyl-CoA + ADP + Phosphate + H+ in the cytosol. Propanoyl-CoA:carbon-dioxide ligase (ADP-forming) (EC 6.4.1.3), encoded by CCZ90980.1 or CCZ90734.1.
- L-Isoleucine + 2-Oxoglutarate <=> 3MOP + L-Glutamate in the cytosol. L-Isoleucine:2-oxoglutarate aminotransferase (EC 2.6.1.42), encoded by CCZ91785.1.
- L-Valine + 2-Oxoglutarate <=> L-Glutamate + 3-Methyl-2-oxobutanoate in the cytosol. L-Valine:2-oxoglutarate aminotransferase (EC 2.6.1.42, 2.6.1.6), encoded by CCZ91785.1.
- 2-Oxoglutarate + L-Leucine <=> 4MOP + L-Glutamate in the cytosol. L-Leucine:2-oxoglutarate aminotransferase (EC 2.6.1.42, 2.6.1.6, 2.6.1.67), encoded by CCZ91785.1.
- Acetyl-CoA + Propionyl-CoA <=> 2-Methylacetoacetyl-CoA + CoA in the cytosol. acetyl-CoA:propanoyl-CoA 2-C-acetyltransferase (EC 2.3.1.16, 2.3.1.9), encoded by CCZ90921.1.

Genes: CCZ90980.1, CCZ90734.1, CCZ91785.1, CCZ90921.1

Subsystem: Valine, leucine and isoleucine degradation